AGORA2 Enterococcus faecalis TX0630: Thiamine metabolism
Organism: Enterococcus faecalis TX0630
11 reactions and 20 genes.

- Adenylyl-[ThiS protein] + S-sulfanylcysteine-[IscS protein] + Nicotinamide adenine dinucleotide phosphate - reduced <-> AMP + HS-[IscS protein] + Nicotinamide adenine dinucleotide phosphate + Thiocarboxy-[ThiS protein] in the cytosol. tRNA uracil 4-sulfurtransferase, encoded by 749508.3.841_15.peg.
- ATP + L-cysteine + 1-deoxy-D-xylulose 5-phosphate + L-tyrosine -> 4-Hydroxy-benzyl alcohol + 4-Methyl-5-(2-phosphoethyl)-thiazole + L-alanine + AMP + Carbon dioxide + Water + proton + Diphosphate in the cytosol. thiazole phosphate synthesis, encoded by unknown genes and (WP_002356959.1 or WP_002380579.1 or HMPREF9511_RS19360 or HMPREF9511_RS07105 or WP_002378485.1) and unknown genes. MetaNetX MNXR69971.
- 2-Methyl-4-amino-5-hydroxymethylpyrimidine diphosphate + 4-Methyl-5-(2-phosphoethyl)-thiazole + proton -> Diphosphate + Thiamin monophosphate in the cytosol. thiamine-phosphate diphosphorylase (EC 2.5.1.3), encoded by HMPREF9511_RS04430. MetaNetX MNXR55960.
- ATP + Thiamin monophosphate -> ADP + Thiamine diphosphate in the cytosol. thiamine-phosphate kinase (EC 2.7.4.16), encoded by WP_002355777.1 or HMPREF9511_RS16370.
- 2-Methyl-4-amino-5-hydroxymethylpyrimidine diphosphate + 4-Methyl-5-[2-(phosphonooxy)ethyl]-1,3-thiazole-2-carboxylate + 2 proton <-> Carbon dioxide + Diphosphate + Thiamin monophosphate in the cytosol. Thiamine-phosphate diphosphorylase, encoded by 749508.3.65_5.peg.
- ATP + Thiamin -> AMP + proton + Thiamine diphosphate in the cytosol. Thiamin Pyrophosphokinase (Ec 2.7.6.2), encoded by HMPREF9511_RS17330. KEGG R00619; MetaNetX MNXR104886.
- ATP + Thiamin -> ADP + proton + Thiamin monophosphate in the cytosol. thiamine kinase (EC 2.7.1.89), encoded by WP_002362153.1.
- Water + Thiamin -> 4-Amino-5-hydroxymethyl-2-methylpyrimidine + 4-Methyl-5-(2-hydroxyethyl)-thiazole + proton in the cytosol. thiaminase (EC 3.5.99.2), encoded by HMPREF9511_RS04475 or (HMPREF9511_RS20270 or HMPREF9511_RS20195 or WP_002355352.1). MetaNetX MNXR5106.
- 4-Amino-5-hydroxymethyl-2-methylpyrimidine + ATP -> 4-Amino-2-methyl-5-phosphomethylpyrimidine + ADP + proton in the cytosol. hydroxymethylpyrimidine kinase (ATP) (EC 2.7.1.49), encoded by HMPREF9511_RS04435. MetaNetX MNXR2985.
- 4-Amino-2-methyl-5-phosphomethylpyrimidine + ATP -> 2-Methyl-4-amino-5-hydroxymethylpyrimidine diphosphate + ADP in the cytosol. phosphomethylpyrimidine kinase (EC 2.7.4.7), encoded by 749508.3.66_18.peg. MetaNetX MNXR69768.
- 4-Methyl-5-(2-hydroxyethyl)-thiazole + ATP -> 4-Methyl-5-(2-phosphoethyl)-thiazole + ADP + proton in the cytosol. hydroxyethylthiazole kinase (EC 2.7.1.50), encoded by WP_002362338.1 or HMPREF9511_RS04425. MetaNetX MNXR2946.

Genes: WP_002362338.1, HMPREF9511_RS04425, HMPREF9511_RS04435, 749508.3.66_18.peg, 749508.3.841_15.peg, WP_002356959.1, WP_002380579.1, HMPREF9511_RS19360, HMPREF9511_RS07105, WP_002378485.1, HMPREF9511_RS17330, WP_002362153.1, HMPREF9511_RS04475, HMPREF9511_RS20270, HMPREF9511_RS20195, WP_002355352.1, WP_002355777.1, HMPREF9511_RS16370, HMPREF9511_RS04430, 749508.3.65_5.peg